EMBL GEMs Kocuria rhizophila DC2201 DC2201 NBRC 103217: genome-scale metabolic model of Kocuria rhizophila DC2201 DC2201 NBRC 103217
Built automatically with CarveMe from the RefSeq genome (Machado et al. 2018, PMID 30192979).

The model has 1365 reactions, 962 metabolites and 657 genes. Metabolites by compartment: cytosol 693, periplasm 136, extracellular space 133.
The model file names no subsystems; reactions are grouped by the subsystem or pathway that their identifiers have in BiGG, VMH, KEGG or MetaCyc, so a group may be only a fragment of its pathway.

Subsystems (reactions, genes):
- Exchange and demand reactions: 132, 0
- Transport, Inner Membrane: 103, 48
- Cofactor and Prosthetic Group Biosynthesis: 89, 82
- Glycerophospholipid metabolism: 88, 14
- Nucleotide Salvage Pathway: 88, 48
- Transport: 82, 65
- Cell Envelope Biosynthesis: 79, 31
- Alternate Carbon Metabolism: 67, 51
- Membrane Lipid Metabolism: 51, 19
- Transport, Outer Membrane Porin: 44, 0
- Transport, extracellular: 41, 33
- Arginine and proline metabolism: 27, 27
- Inorganic Ion Transport and Metabolism: 27, 9
- Purine and Pyrimidine Biosynthesis: 21, 22
- Reactions with no subsystem: 20, 10
- Glycolysis / Gluconeogenesis: 20, 29
- Tyrosine, Tryptophan, and Phenylalanine Metabolism: 20, 21
- Valine, leucine, and isoleucine metabolism: 18, 14
- Methionine Metabolism: 15, 9
- Histidine metabolism: 15, 14
- Folate Metabolism: 15, 10
- Citric Acid Cycle: 14, 17
- Threonine and Lysine Metabolism: 13, 17
- Oxidative Phosphorylation: 13, 20
- Cysteine Metabolism: 12, 14
- PHAs Metabolism: 10, 1
- Glycine and Serine Metabolism: 10, 11
- Pentose phosphate pathway: 10, 8
- Carbohydrates and related molecules: 9, 4
- Pyruvate metabolism: 8, 7
- Murein Biosynthesis: 8, 3
- 4 hydroxyphenylacetate catabolism: 7, 5
- Amino acids and related molecules: 7, 4
- Phosphate and sulfur: 7, 1
- Aromatic Compounds Degradation, B Ketoadipate pathway: 6, 7
- Murein Recycling: 6, 3
- Redox Metabolism: 6, 6
- Nitrogen metabolism: 6, 5
- Lysine metabolism: 6, 6
- Transport, Outer Membrane: 6, 0
- Alanine and Aspartate Metabolism: 5, 7
- Glutamate metabolism: 5, 6
- Anaplerotic Reactions: 5, 7
- Lipids: 4, 2
- Amino Acid Metabolism: 4, 6
- Sulfur metabolism: 4, 4
- Polyprenyl Metabolism: 4, 1
- Fatty Acid Metabolism: 4, 2
- Glyoxylate Metabolism: 4, 2
- Tyrosine metabolism: 3, 2
- Fatty Acid Degradation: 3, 6
- Vitamins and Cofactor Biosynthesis: 3, 3
- Nucleotide Metabolism: 3, 3
- TCA cycle: 3, 5
- Glycerolipid metabolism: 3, 4
- Methylglyoxal Metabolism: 3, 4
- Membrane bioenergetics: 3, 1
- Pyrimidine metabolism: 3, 2
- Fatty acid activation: 3, 4
- Central Metabolism: 3, 6
- Propanoate metabolism: 2, 4
- Nucleotides and nucleic acids: 2, 1
- Purine metabolism: 2, 1
- Glycine, serine and threonine metabolism: 2, 2
- Butanoate metabolism: 2, 2
- Aromatic Compounds Degradation, Toluene Pathway: 2, 2
- Starch and sucrose metabolism: 2, 1
- Galactose metabolism: 2, 0
- Glycine, serine, alanine, and threonine metabolism: 2, 1
- Mannan Metabolism: 2, 1
- Sugar Metabolism: 2, 2
- Biomass and maintenance functions: 2, 3
- Gluconeogenesis: 2, 3
- Respiration: 2, 1
- Cofactor Metabolism: 2, 2
- Benzoate degradation: 1, 1
- Urea cycle and metabolism of amino groups: 1, 1
- Aminosugars metabolism: 1, 1
- Pyruvate Met: 1, 1
- Purine synthesis: 1, 0
- Thiamine metabolism: 1, 0
- IMP Biosynthesis: 1, 2
- Starch metabolism: 1, 1
- Coenzymes and prosthetic groups: 1, 1
- Other Amino Acid Metabolism: 1, 1
- Folate biosynthesis: 1, 1
- UTP/CTP de novo Synthesis: 1, 1
- Valine, leucine and isoleucine degradation: 1, 0
- Respiratory chain: 1, 0
- Fatty acid synthesis: 1, 0
- One carbon pool by folate: 1, 1
- Glyoxylate and dicarboxylate metabolism: 1, 2
- Glycogen Metabolism: 1, 1
- Calvin cycle/Pentose phosphate pathway: 1, 0
- Glutathione metabolism: 1, 0
- Channel-type facilitator: 1, 4
- Inositol phosphate metabolism: 1, 1
- 1 2 Propanediol Catabolism: 1, 1
- Inositol Metabolism: 1, 2
- Energy Metabolism: 1, 2
- Nicotinate and nicotinamide metabolism: 1, 1
- Other: 1, 0
- Photorespiration/Glyoxylate Degredation: 1, 0
- Aromatic Acid Breakdown: 1, 0
- NAD Metabolism: 1, 0
- CoA Biosynthesis: 1, 1
- Nucleotides: 1, 2
- Oxidoreduction of electron transfer metabolites: 1, 1
- Cofactor and Prosthetic Group Metabolism: 1, 3
- Tryptophan metabolism: 1, 4
- Aminosugar metabolism: 1, 1
- UREA CYCLE: 1, 7

Biomass reaction Biomass reaction: 0.000215957 10-Formyltetrahydrofolate + 0.497466 L-Alanine + 0.000215957 S-Adenosyl-L-methionine + 0.286451 L-Arginine + 0.233442 L-Asparagine + 0.233442 L-Aspartate + 52.4155 ATP + 0.00504062 Calcium + 0.00504062 Chloride + 0.000557809 Coenzyme A + 9.68419e-05 Co2+ + 0.129292 CTP + 0.000686609 Cu2+ + 0.0886878 L-Cysteine + 0.0253397 DATP + 0.0261638 DCTP + 0.0261638 DGTP + 0.0253397 DTTP + 0.000215957 Flavin adenine dinucleotide oxidized + 0.00650293 Fe2+ + 0.00756142 Fe3+ + 0.254849 L-Glutamine + 0.254849 L-Glutamate + 0.59329 Glycine + 0.208303 GTP + 47.0666 H2O + 0.0917461 L-Histidine + 0.281354 L-Isoleucine + 0.189029 Potassium + 0.436303 L-Leucine + 0.332324 L-Lysine + 0.148832 L-Methionine + 0.00840103 Magnesium + 0.000215957 5,10-Methylenetetrahydrofolate + 0.000669178 Mn2+ + 9.68419e-05 Menaquinol 8 + 0.00177318 Nicotinamide adenine dinucleotide + 0.000432883 Nicotinamide adenine dinucleotide phosphate + 0.179414 L-Phenylalanine + 0.214074 L-Proline + 0.000215957 Pyridoxal 5'-phosphate + 0.000215957 Riboflavin + 0.208977 L-Serine + 0.004201 Sulfate + 0.000215957 5,6,7,8-Tetrahydrofolate + 0.000215957 Thiamine diphosphate + 0.245675 L-Threonine + 0.0550478 L-Tryptophan + 0.133541 L-Tyrosine + 0.0968419 Undecaprenyl-diphospho-N-acetylmuramoyl-(N-acetylglucosamine)-L-ala-D-glu-meso-2,6-diaminopimeloyl-D-ala-D-ala + 0.139553 UTP + 0.409798 L-Valine + 0.000330231 Zinc => 52.2462 ADP + 52.2462 H+ + 52.242 Phosphate + 0.749462 Diphosphate